One subsystem of Alcanivorax-pacificus (paromita98/RECONSTRUCTION-OF-GENOME-SCALE-METABOLIC-MODEL), a genome-scale metabolic model of Isoalcanivorax pacificus: 29 reactions and 1 gene.

- NADP + Ethanol ⇌ H+ + NADPH + Acetaldehyde in the cytosol. Ethanol:NADP+ oxidoreductase (EC 1.1.1.2), encoded by NZ_CP004387_1_2061298_2062341. KEGG R00746; MetaNetX MNXR95726.
- NAD + Glycerol ⇌ H+ + NADH + D-Glyceraldehyde in the cytosol. Glycerol:NAD+ oxidoreductase (EC 1.1.1.1), no gene assigned. KEGG R01036; MetaNetX MNXR95709.
- NADP + Glycerol ⇌ H+ + NADPH + D-Glyceraldehyde in the cytosol. Glycerol:NADP+ oxidoreductase (EC 1.1.1.2), encoded by NZ_CP004387_1_2061298_2062341. KEGG R01041; MetaNetX MNXR95711.
- NADP + Xylitol ⇌ H+ + NADPH + Xylose in the cytosol. Xylitol:NADP+ oxidoreductase (EC 1.1.1.21, 1.1.1.139), no gene assigned. KEGG R01431; MetaNetX MNXR105261.
- NAD + L-Lyxitol ⇌ H+ + NADH + L-Arabinose in the cytosol. L-Arabitol:NAD+ 1-oxidoreductase (EC 1.1.1.21, 1.1.1.139), no gene assigned. KEGG R01758; MetaNetX MNXR107157.
- NADP + L-Lyxitol ⇌ H+ + NADPH + L-Arabinose in the cytosol. L-Arabitol:NADP+ 1-oxidoreductase (EC 1.1.1.21, 1.1.1.139), no gene assigned. KEGG R01759; MetaNetX MNXR107158.
- NADP + Sorbitol ⇌ H+ + NADPH + D-Glucose in the cytosol. D-Glucitol:NADP+ 1-oxidoreductase (EC 1.1.1.21, 1.1.1.139), no gene assigned.
- NADP + 1,2-Propanediol ⇌ H+ + NADPH + Lactaldehyde in the cytosol. Propane-1,2-diol:NAD+ 1-oxidoreductase (EC 1.1.1.55), encoded by NZ_CP004387_1_2061298_2062341. KEGG R02259, R02577; MetaNetX MNXR107414.
- NAD + Lactaldehyde ⇌ H+ + NADH + 2-Oxopropanal in the cytosol. Lactaldehyde:NAD+ 1-oxidoreductase (EC 1.1.1.21, 1.1.1.139), no gene assigned. KEGG R02531, R10715; MetaNetX MNXR95715.
- NAD + D-Lactaldehyde ⇌ H+ + NADH + 2-Oxopropanal in the cytosol. (R)-Lactaldehyde:NAD+ oxidoreductase (EC 1.1.1.78), no gene assigned. KEGG R02527; MetaNetX MNXR101008.
- NAD + L-Lactaldehyde ⇌ H+ + NADH + 2-Oxopropanal in the cytosol. Lactaldehyde:NAD+ 1-oxidoreductase (EC 1.1.1.21, 1.1.1.139), no gene assigned.
- NADP + Tryptophol ⇌ H+ + NADPH + Indoleacetaldehyde in the cytosol. indole-3-ethanol:NADP+ oxidoreductase (EC 1.1.1.2), encoded by NZ_CP004387_1_2061298_2062341. KEGG R02680; MetaNetX MNXR107662.
- NADP + 6-Hydroxyhexanoate ⇌ H+ + NADPH + 6-Oxohexanoate in the cytosol. 6-Hydroxyhexanoate:NADP+ oxidoreductase (EC 1.1.1.2), encoded by NZ_CP004387_1_2061298_2062341. KEGG R05231; MetaNetX MNXR109407.
- NAD + Alditol ⇌ H+ + NADH + Aldose in the cytosol. Alditol:NAD+ 1-oxidoreductase (EC 1.1.1.21, 1.1.1.139), no gene assigned. KEGG R02819; MetaNetX MNXR107749.
- NADP + Alditol ⇌ H+ + NADPH + Aldose in the cytosol. Alditol:NADP+ 1-oxidoreductase (EC 1.1.1.21, 1.1.1.139), no gene assigned. KEGG R02820; MetaNetX MNXR107750.
- H+ + NADH + Galactose ⇌ NAD + Dulcose in the cytosol. galactitol:NAD+ 1-oxidoreductase (EC 1.1.1.21, 1.1.1.139), no gene assigned. KEGG R01093; MetaNetX MNXR106821.
- H+ + NADPH + Galactose ⇌ NADP + Dulcose in the cytosol. galactitol:NADP+ 1-oxidoreductase (EC 1.1.1.21, 1.1.1.139), no gene assigned. KEGG R01095; MetaNetX MNXR100003.
- H+ + NADH + beta D-Galactose ⇌ NAD + Dulcose in the cytosol. galactitol:NAD+ 1-oxidoreductase (EC 1.1.1.21, 1.1.1.139), no gene assigned.
- H+ + NADH + alpha-D-Galactose ⇌ NAD + Dulcose in the cytosol. galactitol:NAD+ 1-oxidoreductase (EC 1.1.1.21, 1.1.1.139), no gene assigned.
- H+ + NADPH + beta D-Galactose ⇌ NADP + Dulcose in the cytosol. galactitol:NADP+ 1-oxidoreductase (EC 1.1.1.21, 1.1.1.139), no gene assigned.
- H+ + NADPH + alpha-D-Galactose ⇌ NADP + Dulcose in the cytosol. galactitol:NADP+ 1-oxidoreductase (EC 1.1.1.21, 1.1.1.139), no gene assigned.
- NADP + Xylitol ⇌ H+ + NADPH + alpha-D-Xylose in the cytosol. xylitol:NADP+ oxidoreductase (EC 1.1.1.21, 1.1.1.139), no gene assigned.
- NADP + Xylitol ⇌ H+ + NADPH + beta-D-Xylose in the cytosol. xylitol:NADP+ oxidoreductase (EC 1.1.1.21, 1.1.1.139), no gene assigned.
- NAD + L-Lyxitol ⇌ H+ + NADH + beta-L-Arabinose in the cytosol. L-Arabitol:NAD+ 1-oxidoreductase (EC 1.1.1.21, 1.1.1.139), no gene assigned.
- NADP + L-Lyxitol ⇌ H+ + NADPH + beta-L-Arabinose in the cytosol. L-Arabitol:NADP+ 1-oxidoreductase (EC 1.1.1.21, 1.1.1.139), no gene assigned.
- NAD + L-Lyxitol ⇌ H+ + NADH + alpha-L-Arabinose in the cytosol. L-Arabitol:NAD+ 1-oxidoreductase (EC 1.1.1.21, 1.1.1.139), no gene assigned.
- NADP + L-Lyxitol ⇌ H+ + NADPH + alpha-L-Arabinose in the cytosol. L-Arabitol:NADP+ 1-oxidoreductase (EC 1.1.1.21, 1.1.1.139), no gene assigned.
- NADP + (2S)-propane-1,2-diol ⇌ H+ + NADPH + L-Lactaldehyde in the cytosol. Propane-1,2-diol:NAD+ 1-oxidoreductase (EC 1.1.1.55), encoded by NZ_CP004387_1_2061298_2062341.
- NADP + (R)-1,2-Propanediol ⇌ H+ + NADPH + D-Lactaldehyde in the cytosol. Propane-1,2-diol:NAD+ 1-oxidoreductase (EC 1.1.1.21, 1.1.1.139), no gene assigned.

Subsystem: detoxification of reactive carbonyls in chloroplasts